v4.1.2 (Halion1/dFBA-Y.lipo): Autophagy - yeast
Organism: Yarrowia lipolytica
15 reactions and 6 genes.

1. 4PP-IP5 pyrophosphorylation to 4,5-PP2-IP4 (y000074), EC 2.7.4.21
   4-diphospho-1D-myo-inositol pentakisphosphate + ATP + 2 H+ -> 4,5-bis(diphospho)-1D-myo-inositol tetrakisphosphate + ADP + H2O  (cytoplasm)
   Genes: YALI0F14025g
   Evidence: PMID 17412958
   Note: Reaction included due to orthology with S. cerevisiae gene, added by getModelFromHomology

2. 5-diphosphoinositol-1,2,3,4,6-pentakisphosphate synthase (y000083), EC 2.7.4.21
   ATP + H+ + myo-inositol hexakisphosphate -> 5-diphospho-1D-myo-inositol pentakisphosphate + ADP  (cytoplasm)
   Genes: YALI0F14025g
   Evidence: PMID 11956213
   KEGG R09087
   Note: Reaction included due to orthology with S. cerevisiae gene, added by getModelFromHomology

3. 6PP-IP5 pyrophosphorylation to 5,6-PP2-IP4 (y000093), EC 2.7.4.21
   6-diphospho-1D-myo-inositol pentakisphosphate + ATP + 2 H+ -> 5,6-bis(diphospho)-1D-myo-inositol tetrakisphosphate + ADP + H2O  (cytoplasm)
   Genes: YALI0F14025g
   Evidence: PMID 17412958
   Note: Reaction included due to orthology with S. cerevisiae gene, added by getModelFromHomology

4. diphosphoinositol-1,3,4,6-tetrakisphosphate synthase (y000358), EC 2.7.4.21
   ATP + 5 H+ + myo-inositol 1,3,4,5,6-pentakisphosphate + 2 phosphate -> 5,6-bis(diphospho)-1D-myo-inositol tetrakisphosphate + ADP + 2 H2O  (cytoplasm)
   Genes: YALI0F14025g
   Evidence: PMID 11956213
   Note: Reaction included due to orthology with S. cerevisiae gene, added by getModelFromHomology

5. inositol-1,4,5-triphosphate 6-kinase, nucleus (y000574), EC 2.7.1.151
   1D-myo-inositol 1,4,5-trisphosphate + ATP + H+ -> 1D-myo-inositol 1,4,5,6-tetrakisphosphate + ADP  (nucleus)
   Genes: YALI0B11286g
   Evidence: PMID 11956213
   KEGG R05800
   Note: Reaction included due to orthology with S. cerevisiae gene, added by getModelFromHomology

6. inositol-1,4,5,6- tetrakisphosphate 3-kinase, nucleus (y000573), EC 2.7.1.151
   1D-myo-inositol 1,4,5,6-tetrakisphosphate + ATP + H+ -> ADP + myo-inositol 1,3,4,5,6-pentakisphosphate  (nucleus)
   Genes: YALI0B11286g
   Evidence: PMID 11956213
   KEGG R05801
   Note: Reaction included due to orthology with S. cerevisiae gene, added by getModelFromHomology

7. inositol-1,4,5-trisphosphate 3-kinase, nucleus (y000575), EC 2.7.1.151
   1D-myo-inositol 1,4,5-trisphosphate + ATP + H+ -> 1D-myo-inositol 1,3,4,5-tetrakisphosphate + ADP  (nucleus)
   Genes: YALI0B11286g
   Evidence: PMID 11956213
   KEGG R03433
   Note: Reaction included due to orthology with S. cerevisiae gene, added by getModelFromHomology

8. inositol-1,3,4,5-triphosphate 6-kinase, nucleus (y000572), EC 2.7.1.151
   1D-myo-inositol 1,3,4,5-tetrakisphosphate + ATP + H+ -> ADP + myo-inositol 1,3,4,5,6-pentakisphosphate  (nucleus)
   Genes: YALI0B11286g
   Evidence: PMID 11956213
   Note: Reaction included due to orthology with S. cerevisiae gene, added by getModelFromHomology

9. serine palmitotransferase (y000993), EC 2.3.1.50
   L-serine + palmitoyl-CoA -> 3-ketosphinganine + CO2 + CoA  (endoplasmic reticulum)
   Genes: YALI0F15345g and YALI0C03179g
   Evidence: PMID 10713067, 18296751, 2066332, 8058731
   KEGG R01281
   Note: Reaction included due to orthology and bidirectional BLAST with S. cerevisiae gene, added by getModelFromHomology, manual curated grRules

10. L-aspartate transport (y001188)
   H+ [vacuole] + L-asparagine [vacuole] -> H+ [cytoplasm] + L-asparagine [cytoplasm]
   Genes: YALI0E10637g
   Evidence: PMID 11274162
   Note: Reaction included due to orthology and bidirectional BLAST with S. cerevisiae gene, added by getModelFromHomology

11. L-glutamine transport (y001198)
   H+ [vacuole] + L-glutamine [vacuole] -> H+ [cytoplasm] + L-glutamine [cytoplasm]
   Genes: YALI0E10637g
   Evidence: PMID 11274162
   Note: Reaction included due to orthology and bidirectional BLAST with S. cerevisiae gene, added by getModelFromHomology

12. L-isoleucine transport (y001204)
   H+ [vacuole] + L-isoleucine [vacuole] -> H+ [cytoplasm] + L-isoleucine [cytoplasm]
   Genes: YALI0E10637g
   Evidence: PMID 11274162
   Note: Reaction included due to orthology and bidirectional BLAST with S. cerevisiae gene, added by getModelFromHomology

13. L-leucine transport, vacuoluar (y001210)
   H+ [vacuole] + L-leucine [vacuole] -> H+ [cytoplasm] + L-leucine [cytoplasm]
   Genes: YALI0E10637g
   Evidence: PMID 11274162
   Note: Reaction included due to orthology and bidirectional BLAST with S. cerevisiae gene, added by getModelFromHomology

14. L-tyrosine transport (y001222)
   H+ [vacuole] + L-tyrosine [vacuole] -> H+ [cytoplasm] + L-tyrosine [cytoplasm]
   Genes: YALI0E10637g
   Evidence: PMID 11274162
   Note: Reaction included due to orthology and bidirectional BLAST with S. cerevisiae gene, added by getModelFromHomology

15. PI 3-P phosphatase (y103120), EC 3.1.3.-, 3.1.3.36, 3.1.3.64
   H2O + 1-phosphatidyl-1D-myo-inositol 3-phosphate -> phosphate + 1-phosphatidyl-1D-myo-inositol  (cytoplasm)
   Genes: YALI0D06413g
   Evidence: PMID 22345606
   Note: Reaction included due to bidirectional BLAST with S. cerevisiae gene, collapsed lipid metabolism

Genes: YALI0F14025g, YALI0B11286g, YALI0F15345g, YALI0C03179g, YALI0E10637g, YALI0D06413g